Pentose phosphate pathway in an organism or community that the file does not name
Subsystem of SRR9220484.asm1 (Gibbons-Lab/2021_microbiome_course_data), a genome-scale metabolic model of an organism or community that the file does not name. It holds 15 reactions and 26 genes.
The model file names no subsystems; reactions are grouped by the subsystem or pathway that their identifiers have in BiGG, VMH, KEGG or MetaCyc, so a group may be only a fragment of its pathway.

reaction | equation | compartment | EC | gene rule | PMID
G6PDH2r: Glucose 6-phosphate dehydrogenase | D-Glucose 6-phosphate + Nicotinamide adenine dinucleotide phosphate <=> 6-phospho-D-glucono-1,5-lactone + H+ + Nicotinamide adenine dinucleotide phosphate - reduced | cytosol | 1.1.1.363, 1.1.1.49 | k141_147_46 | -
PGL: 6-phosphogluconolactonase | 6-phospho-D-glucono-1,5-lactone + H2O => 6-Phospho-D-gluconate + H+ | cytosol | 3.1.1.31 | k141_107_101 or k141_147_46 or k141_74_214 | -
EDD: 6-phosphogluconate dehydratase | 6-Phospho-D-gluconate => 2-Dehydro-3-deoxy-D-gluconate 6-phosphate + H2O | cytosol | 4.2.1.12 | k141_147_47 or k141_47_65 or k141_88_7 | -
EDA: 2-dehydro-3-deoxy-phosphogluconate aldolase | 2-Dehydro-3-deoxy-D-gluconate 6-phosphate => Glyceraldehyde 3-phosphate + Pyruvate | cytosol | 4.1.2.14, 4.1.2.55 | k141_147_48 or k141_75_36 | -
TALA: Transaldolase | Glyceraldehyde 3-phosphate + Sedoheptulose 7-phosphate <=> D-Erythrose 4-phosphate + D-Fructose 6-phosphate | cytosol | 2.2.1.2 | k141_104_181 or k141_14_16 or k141_35_128 | -
FBA3: Sedoheptulose 1,7-bisphosphate D-glyceraldehyde-3-phosphate-lyase | Sedoheptulose 1,7-bisphosphate <=> Dihydroxyacetone phosphate + D-Erythrose 4-phosphate | cytosol | 4.1.2.13 | k141_128_31 or k141_147_127 or k141_53_86 or k141_7_121 | -
TKT2: Transketolase | D-Erythrose 4-phosphate + D-Xylulose 5-phosphate <=> D-Fructose 6-phosphate + Glyceraldehyde 3-phosphate | cytosol | 2.2.1.1 | k141_104_182 or k141_53_96 | -
TKT1: Transketolase | Alpha-D-Ribose 5-phosphate + D-Xylulose 5-phosphate <=> Glyceraldehyde 3-phosphate + Sedoheptulose 7-phosphate | cytosol | 2.2.1.1 | k141_104_182 or k141_53_96 | -
PFK_3: Phosphofructokinase (s7p) | ATP + Sedoheptulose 7-phosphate => ADP + H+ + Sedoheptulose 1,7-bisphosphate | cytosol | 2.7.1.11 | k141_115_68 | -
SBP: Sedoheptulose-bisphosphatase | H2O + Sedoheptulose 1,7-bisphosphate => Phosphate + Sedoheptulose 7-phosphate | cytosol | 3.1.3.11, 3.1.3.37 | k141_115_77 | -
GND: Phosphogluconate dehydrogenase | 6-Phospho-D-gluconate + Nicotinamide adenine dinucleotide phosphate => CO2 + Nicotinamide adenine dinucleotide phosphate - reduced + D-Ribulose 5-phosphate | cytosol | 1.1.1.351, 1.1.1.44 | k141_158_36 or k141_27_129 or k141_7_135 | -
RPE: Ribulose 5-phosphate 3-epimerase | D-Ribulose 5-phosphate <=> D-Xylulose 5-phosphate | cytosol | 5.1.3.1 | k141_56_43 | -
RPI: Ribose-5-phosphate isomerase | Alpha-D-Ribose 5-phosphate <=> D-Ribulose 5-phosphate | cytosol | 5.3.1.6 | k141_113_52 or k141_53_76 | -
G6PI: Glucose 6 phosphate isomerase | D-Glucose 6-phosphate <=> Beta D glucose 6 phosphate | cytosol | 5.1.3.15, 5.3.1.9 | k141_113_114 | -
G6PBDH: Beta-D-Glucose-6-phosphate NADP+ 1-oxoreductase | Beta D glucose 6 phosphate + Nicotinamide adenine dinucleotide phosphate => 6-phospho-D-glucono-1,5-lactone + H+ + Nicotinamide adenine dinucleotide phosphate - reduced | cytosol | 1.1.1.363, 1.1.1.49 | k141_147_46 | -